One subsystem of MD2 (SystemsBioinformatics/pub-data), a genome-scale metabolic model of Lactiplantibacillus plantarum WCFS1: 63 reactions and 14 genes.

- L-Alanine + ATP + L-Serine → ADP + H+ + Phosphate + Ser Ala in the cytosol. L amino acid ligase  Ser Ala, encoded by lp_0493 [lp_0493_BSU_37710].
- ATP + Glycine + L-Threonine → Thr Gly + ADP + H+ + Phosphate in the cytosol. L amino acid ligase  thr gly, encoded by lp_0493 [lp_0493_BSU_37710].
- 2 L-Alanine + ATP → ADP + Ala Ala + H+ + Phosphate in the cytosol. L amino acid ligase  Ala Ala, encoded by lp_0493 [lp_0493_BSU_37710].
- L-Alanine + ATP + Glycine → L alanylglycine + ADP + H+ + Phosphate in the cytosol. L amino acid ligase  L alanylglycine, encoded by lp_0493 [lp_0493_BSU_37710].
- ATP + Glycine + L-Serine → L Serylglycine + ADP + H+ + Phosphate in the cytosol. L amino acid ligase  L serylglycine, encoded by lp_0493 [lp_0493_BSU_37710].
- D-Serine → Ammonium + Pyruvate in the cytosol. D-serine deaminase (EC 4.3.1.18), encoded by lp_2776 [lp_2776_BSU_23770].
- ATP + 2 Glycine → ADP + Glycylglycine + H+ + Phosphate in the cytosol. L amino acid ligase  L glycine L glycine, encoded by lp_0493 [lp_0493_BSU_37710].
- ATP + 2 L-Serine → ADP + H+ + Phosphate + Ser Ser in the cytosol. L amino acid ligase  Ser Ser, encoded by lp_0493 [lp_0493_BSU_37710].
- ATP + L-Cysteine + Glycine → ADP + Gly Cys + H+ + Phosphate in the cytosol. L amino acid ligase  Gly Cys, encoded by lp_0493 [lp_0493_BSU_37710].
- ATP + L-Histidine + L-Serine → ADP + H+ + Phosphate + Ser His in the cytosol. L amino acid ligase  ser his, encoded by lp_0493 [lp_0493_BSU_37710].
- L-Alanine + ATP + L-Histidine → ADP + Ala His + H+ + Phosphate in the cytosol. L amino acid ligase  ala his, encoded by lp_0493 [lp_0493_BSU_37710].
- ATP + L-Leucine + L-Serine → ADP + H+ + Phosphate + Ser Leu in the cytosol. L amino acid ligase  ser leu, encoded by lp_0493 [lp_0493_BSU_37710].
- ATP + L-Phenylalanine + L-Serine → ADP + H+ + Phosphate + Ser Phe in the cytosol. L amino acid  ser phe, encoded by lp_0493 [lp_0493_BSU_37710].
- L-Alanine + L-Asparagine + ATP → ADP + Ala Asn + H+ + Phosphate in the cytosol. L amino acid ligase  ala asn, encoded by lp_0493 [lp_0493_BSU_37710].
- L-Alanine + ATP + L-Glutamine → ADP + Ala Gln + H+ + Phosphate in the cytosol. L amino acid ligase  ala gln (EC 6.3.2.28), encoded by lp_0493 [lp_0493_BSU_37710].
- ATP + L-Glutamine + L-Serine → ADP + H+ + Phosphate + Ser Gln in the cytosol. L amino acid ligase  ser gln, encoded by lp_0493 [lp_0493_BSU_37710].
- ATP + L-Serine + L-Tryptophan → ADP + H+ + Phosphate + Ser Trp in the cytosol. L amino acid ligase  ser trp, encoded by lp_0493 [lp_0493_BSU_37710].
- ATP + L-Glutamine + Glycine → ADP + Gly Gln + H+ + Phosphate in the cytosol. L amino acid ligase  gly gln, encoded by lp_0493 [lp_0493_BSU_37710].
- L-Alanine + ATP + L-Tryptophan → ADP + Ala Trp + H+ + Phosphate in the cytosol. L amino acid ligase  ala trp, encoded by lp_0493 [lp_0493_BSU_37710].
- ATP + L-Serine + L-Tyrosine → ADP + H+ + Phosphate + Ser Tyr in the cytosol. L amino acid ligase  Ser Tyr, encoded by lp_0493 [lp_0493_BSU_37710].
- L-Cysteine + O-Succinyl-L-homoserine → L-Cystathionine + H+ + Succinate in the cytosol. O-succinylhomoserine lyase (L-cysteine) (EC 2.5.1.48), encoded by lp_2634 [lp_2634_BSU_11870].
- H2O + O-Succinyl-L-homoserine → 2-Oxobutanoate + H+ + Ammonium + Succinate in the cytosol. O succinylhomoserine lyase  elimination   reversible (EC 2.5.1.48, 4.2.99.9, 4.3.1.-), encoded by lp_2634 [lp_2634_BSU_11870].
- L-Alanine + ATP + L-Serine → ADP + Ala Ser + H+ + Phosphate in the cytosol. L amino acid ligase  Ala Ser, encoded by lp_0493 [lp_0493_BSU_37710].
- Adenosine 5'-phosphosulfate + ATP ⇌ ADP + H+ + 3'-Phosphoadenylyl sulfate in the cytosol. Adenylyl-sulfate kinase (EC 2.7.1.25), encoded by lp_1379 [lp_1379_BSU_15600].
- ATP + L-Glutamine + L-Threonine → ADP + H+ + Phosphate + Thr Gln in the cytosol. L amino acid ligase  thr gln, encoded by lp_0493 [lp_0493_BSU_37710].
- L-Alanine + ATP + L-Phenylalanine → ADP + Ala Phe + H+ + Phosphate in the cytosol. L amino acid ligase  Ala phe, encoded by lp_0493 [lp_0493_BSU_37710].
- ATP + Glycine + L-Phenylalanine → ADP + Gly Phe + H+ + Phosphate in the cytosol. L amino acid ligase  gly phe, encoded by lp_0493 [lp_0493_BSU_37710].
- ATP + L-Phenylalanine + L-Threonine → ADP + H+ + Phosphate + Thr Phe in the cytosol. L amino acid ligase  Thr Phe, encoded by lp_0493 [lp_0493_BSU_37710].
- ATP + Glycine + L-Tyrosine → ADP + Gly Try + H+ + Phosphate in the cytosol. L amino acid ligase  gly tyr, encoded by lp_0493 [lp_0493_BSU_37710].
- 2-keto-4-methylthiobutyrate + L-Aspartate → L-Methionine + Oxaloacetate in the cytosol. 2 keto 4 methylthiobutyrate transamination, encoded by lp_0339 [lp_0339_BSU_13580].
- ATP + L-Histidine + L-Methionine → ADP + H+ + Met His + Phosphate in the cytosol. L amino acid ligase  met his, encoded by lp_0493 [lp_0493_BSU_37710].
- ATP + L-Methionine + L-Serine → ADP + H+ + Phosphate + Ser Met in the cytosol. L amino acid ligase  Ser Met, encoded by lp_0493 [lp_0493_BSU_37710].
- ATP + L-Methionine + L-Tyrosine → ADP + H+ + Met Tyr + Phosphate in the cytosol. L amino acid ligase  Met Tyr, encoded by lp_0493 [lp_0493_BSU_37710].
- Hydrogen peroxide + L-Methionine → H2O + L Methionine S oxide in the cytosol. L methionine S oxide reductase  H2O2, encoded by lp_1835 [lp_1835_BSU_21690].
- L Methionine S oxide + Reduced thioredoxin → H2O + L-Methionine + Oxidized thioredoxin in the cytosol. L methionine S oxide reductase  trdrd (EC 1.8.4.11, 1.8.4.13, 1.8.4.14), encoded by lp_1835 [lp_1835_BSU_21690].
- L-Alanine + ATP + L-Methionine → ADP + Ala Met + H+ + Phosphate in the cytosol. L amino acid ligase  Ala Met, encoded by lp_0493 [lp_0493_BSU_37710].
- ATP + 2 L-Methionine → ADP + H+ + Met Met + Phosphate in the cytosol. L amino acid ligase  met met, encoded by lp_0493 [lp_0493_BSU_37710].
- ATP + L-Methionine + L-Threonine → ADP + H+ + Phosphate + Thr Met in the cytosol. L amino acid ligase  Thr Met, encoded by lp_0493 [lp_0493_BSU_37710].
- ATP + L-Methionine + L-Phenylalanine → ADP + H+ + Met Phe + Phosphate in the cytosol. L amino acid ligase  met phe, encoded by lp_0493 [lp_0493_BSU_37710].
- ATP + Glycine + L-Methionine → ADP + Gly Met + H+ + Phosphate in the cytosol. L amino acid ligase  Gly Met, encoded by lp_0493 [lp_0493_BSU_37710].
- Hydrogen peroxide + L-Methionine → H2O + L methionine R oxide in the cytosol. L methionine R oxide  H2O2, encoded by lp_1836 [lp_1836_BSU_21680].
- L methionine R oxide + Reduced thioredoxin → H2O + L-Methionine + Oxidized thioredoxin in the cytosol. L methionine R oxide reductase  trdrd, encoded by lp_1836 [lp_1836_BSU_21680].
- Hydrogen sulfide + O-Succinyl-L-homoserine → L-Homocysteine + Succinate in the cytosol. O succinylhomoserine lyase  H2S (EC 2.5.1.-, 2.5.1.48), encoded by lp_2634 [lp_2634_BSU_11870].
- 5-Methyltetrahydrofolate + L-Homocysteine → H+ + L-Methionine + 5,6,7,8-Tetrahydrofolate in the cytosol. Methionine synthase (EC 2.1.1.13), encoded by lp_1375 [lp_1375_BSU_13180].
- L-Homocysteine + L-Serine → L-Cystathionine + H2O in the cytosol. Cystathionine beta synthase (EC 4.2.1.22), encoded by lp_0256 [lp_0256_BSU_27260].
- O-Acetyl-L-serine + Thiosulfate → Acetate + S-Sulfo-L-cysteine in the cytosol. O-acetyl-L-serine sulfhydrylase (EC 2.5.1.47), encoded by lp_2634 [lp_2634_BSU_11870].
- Methanethiol + O-Succinyl-L-homoserine → H+ + L-Methionine + Succinate in the cytosol. O succinylhomoserine lyase  methanethiol (EC 4.2.99.9), encoded by lp_2634 [lp_2634_BSU_11870].
- L-Alanine + ATP + L-Tyrosine → ADP + Ala Tyr + H+ + Phosphate in the cytosol. L amino acid  Ala Tyr, encoded by lp_0493 [lp_0493_BSU_37710].
- ATP + L-Isoleucine + L-Serine → ADP + H+ + Phosphate + Ser Ile in the cytosol. L amino acid ligase  Ser Ile, encoded by lp_0493 [lp_0493_BSU_37710].
- ATP + 2 L-Threonine → ADP + H+ + Phosphate + Thr Thr in the cytosol. L amino acid ligase  Thr Thr, encoded by lp_0493 [lp_0493_BSU_37710].
- L-Alanine + ATP + L-Valine → ADP + Ala Val + H+ + Phosphate in the cytosol. L amino acid ligase  Ala Val, encoded by lp_0493 [lp_0493_BSU_37710].
- ATP + L-Serine + L-Valine → ADP + H+ + Phosphate + Ser Val in the cytosol. L amino acid ligase  Ser Val, encoded by lp_0493 [lp_0493_BSU_37710].
- ATP + Glycine + L-Leucine → ADP + Gly Leu + H+ + Phosphate in the cytosol. L amino acid ligase  Gly Leu, encoded by lp_0493 [lp_0493_BSU_37710].
- L-Alanine + ATP + L-Leucine → ADP + Ala Leu + H+ + Phosphate in the cytosol. L amino acid ligase  Ala Leu, encoded by lp_0493 [lp_0493_BSU_37710].
- ATP + L-Leucine + L-Threonine → ADP + H+ + Phosphate + Thr Leu in the cytosol. L amino acid ligase  Thr Leu, encoded by lp_0493 [lp_0493_BSU_37710].
- L-Alanine + ATP + L-Isoleucine → ADP + Ala Ile + H+ + Phosphate in the cytosol. L amino acid ligase  Ala Ile, encoded by lp_0493 [lp_0493_BSU_37710].
- LL-2,6-Diaminoheptanedioate ⇌ Meso-2,6-Diaminoheptanedioate in the cytosol. Diaminopimelate epimerase (EC 5.1.1.7), encoded by lp_2185 [lp_2185_BSU_32170].
- L-Aspartate → Fumarate + Ammonium in the cytosol. L-aspartase (EC 4.3.1.1), encoded by lp_2830 [lp_2830_BSU_23570].
- 2-Oxoglutarate + L-Tyrosine ⇌ 3-(4-Hydroxyphenyl)pyruvate + L-Glutamate in the cytosol. Tyrosine transaminase (EC 2.6.1.1, 2.6.1.5, 2.6.1.57, 2.6.1.9), encoded by lp_2551 [lp_2551_BSU_22620].
- 4-Aminobutanoate + 2-Oxoglutarate ⇌ L-Glutamate + Succinic semialdehyde in the cytosol. 4-aminobutyrate transaminase (EC 2.6.1.19), encoded by lp_1721 [lp_1721_BSU_03900].
- 2-Oxoglutarate + L-Phenylalanine ⇌ L-Glutamate + Phenylpyruvate in the cytosol. Phenylalanine transaminase (EC 2.6.1.1, 2.6.1.42, 2.6.1.5, 2.6.1.57, 2.6.1.58, 2.6.1.9), encoded by lp_2551 [lp_2551_BSU_22620].
- L-Glutamate + 3-(Imidazol-4-yl)-2-oxopropyl phosphate ⇌ 2-Oxoglutarate + H+ + L-Histidinol phosphate in the cytosol. Histidinol phosphate transaminase (EC 2.6.1.9), encoded by lp_2551 [lp_2551_BSU_22620].
- H2O + NADP+ + Succinic semialdehyde → 2 H+ + NADPH + Succinate in the cytosol. Succinate-semialdehyde dehydrogenase (NADP) (EC 1.2.1.16, 1.2.1.79), encoded by lp_3092 [lp_3092_BSU_03910].

Genes: lp_0493, lp_2776, lp_2551, lp_1721, lp_2634, lp_3092, lp_1379, lp_1835, lp_0339, lp_1375, lp_0256, lp_2185, lp_1836, lp_2830

Subsystem: Amino acids and related molecules